37330.24 (emmamglass/ProbioticsAndWomensHealth): Toluene degradation
Organism: Nocardia nova
6 reactions and 19 genes.
The model file names no subsystems; reactions are grouped by the subsystem or pathway that their identifiers have in BiGG, VMH, KEGG or MetaCyc, so a group may be only a fragment of its pathway.
Gene identifiers with a prefix, such as llu:AKJ09_01258, appear to be sequence matches in KEGG and can belong to other species.

1. Dienelactone Hydrolase, EC 3.1.1.45
   2-Chloro-5-methyl-cis-dienelactone + H2O <-> 2-Chloro-5-methylmaleylacetate + H+  (cytosol)
   Genes: llu:AKJ09_01258 or nah:F5544_16745 or slk:SLUN_02130 or iod:EJO50_03545 or srj:SRO_0439 or nno:NONO_c01900 or stri:C7M71_003025 or kbs:EPA93_10170 or dpg:DESPIGER_0862 or thc:TCCBUS3UF1_17280 or tpx:Turpa_0281 or noe:CLI64_14880 or nsr:NS506_07712 or nno:NONO_c12770

2. Dienelactone Hydrolase, EC 3.1.1.45
   3-Chloro-2-methylmaleylacetate + H+ -> 3-Chloro-2-methyldienelactone + H2O  (cytosol)
   Genes: llu:AKJ09_01258 or nah:F5544_16745 or slk:SLUN_02130 or iod:EJO50_03545 or srj:SRO_0439 or nno:NONO_c01900 or stri:C7M71_003025 or kbs:EPA93_10170 or dpg:DESPIGER_0862 or thc:TCCBUS3UF1_17280 or tpx:Turpa_0281 or noe:CLI64_14880 or nsr:NS506_07712 or nno:NONO_c12770

3. Aromatic Alcohol:Nad+ Oxidoreductase, EC 1.1.1.90
   Phenylcarbinol + NAD <-> Benzaldehyde + NADH + H+  (cytosol)
   Genes: rop:ROP_45670 or nno:NONO_c46470

4. rxn03867, EC 2.3.1.-, 2.3.1.M17
   Benzoylsuccinyl-CoA + CoA <-> Succinyl-CoA + Benzoyl-CoA  (cytosol)
   Genes: azi:AzCIB_4526

5. rxn03868, EC 2.8.3.15
   Benzylsuccinate + Succinyl-CoA <-> Benzylsuccinyl-CoA + Succinate  (cytosol)
   Genes: bfz:BAU07_03775

6. R05599, EC 4.2.1.-
   E-Phenylitaconyl-CoA + H2O <-> (Hydroxymethylphenyl)succinyl-CoA  (cytosol)
   Genes: mxe:MYXE_08760